Fatty acid metabolism - Vibrio sp. STUT-A16
KEGG pathway vis01212
Organism: Vibrio sp. STUT-A16 (Prokaryotes > Bacteria > other Gammaproteobacteria > Vibrio)
Derived from the reference map by orthology, which does not show that the pathway is active here.
Only part of this genome's gene assignments is listed here.
Class: Pathway map

Fatty acid biosynthesis, elongation (module M00083, complete in this genome):
Step 1: Acetyl-[acyl-carrier protein] + Malonyl-[acyl-carrier protein] => Acetoacetyl-[acp]. Reaction R04355.
Step 2: Acetoacetyl-[acp] => (3R)-3-Hydroxybutanoyl-[acyl-carrier protein]. (3R)-3-Hydroxybutanoyl-[acyl-carrier protein] + NADP+ <=> Acetoacetyl-[acp] + NADPH + H+ (R04533, EC 1.1.1.100). Catalysed by 3-oxoacyl-[acyl-carrier protein] reductase: VspSTUT16_21720.
Step 3: (3R)-3-Hydroxybutanoyl-[acyl-carrier protein] => But-2-enoyl-[acyl-carrier protein]. (3R)-3-Hydroxybutanoyl-[acyl-carrier protein] <=> But-2-enoyl-[acyl-carrier protein] + H2O (R04428, EC 4.2.1.59). Catalysed by 3-hydroxyacyl-[acyl-carrier protein] dehydratase / trans-2-decenoyl-[acyl-carrier protein] isomerase: fabA (VspSTUT16_16230); 3-hydroxyacyl-[acyl-carrier-protein] dehydratase: fabZ (VspSTUT16_07550).
Step 4: But-2-enoyl-[acyl-carrier protein] => Butyryl-[acp]. Butyryl-[acp] + NAD+ <=> But-2-enoyl-[acyl-carrier protein] + NADH + H+ (R04429, EC 1.3.1.9). Catalysed by enoyl-[acyl-carrier protein] reductase / trans-2-enoyl-CoA reductase (NAD+): fabV1 (VspSTUT16_19150), fabV2 (VspSTUT16_31880).
Step 5: Butyryl-[acp] + Malonyl-[acyl-carrier protein] => 3-Oxohexanoyl-[acp]. Reaction R04952.
Step 6: 3-Oxohexanoyl-[acp] => (3R)-3-Hydroxyhexanoyl-[acyl-carrier protein]. (3R)-3-Hydroxyhexanoyl-[acyl-carrier protein] + NADP+ <=> 3-Oxohexanoyl-[acp] + NADPH + H+ (R04953, EC 1.1.1.100). Catalysed by 3-oxoacyl-[acyl-carrier protein] reductase: VspSTUT16_21720.
Step 7: (3R)-3-Hydroxyhexanoyl-[acyl-carrier protein] => trans-Hex-2-enoyl-[acp]. (3R)-3-Hydroxyhexanoyl-[acyl-carrier protein] <=> trans-Hex-2-enoyl-[acp] + H2O (R04954, EC 4.2.1.59). Catalysed by 3-hydroxyacyl-[acyl-carrier protein] dehydratase / trans-2-decenoyl-[acyl-carrier protein] isomerase: fabA; 3-hydroxyacyl-[acyl-carrier-protein] dehydratase: fabZ.
Step 8: trans-Hex-2-enoyl-[acp] => Hexanoyl-[acp]. Hexanoyl-[acp] + NAD+ <=> trans-Hex-2-enoyl-[acp] + NADH + H+ (R04955, EC 1.3.1.9). Catalysed by enoyl-[acyl-carrier protein] reductase / trans-2-enoyl-CoA reductase (NAD+): fabV1, fabV2.
Step 9: Hexanoyl-[acp] + Malonyl-[acyl-carrier protein] => 3-Oxooctanoyl-[acp]. Reaction R04957.
Step 10: 3-Oxooctanoyl-[acp] => (3R)-3-Hydroxyoctanoyl-[acyl-carrier protein]. (3R)-3-Hydroxyoctanoyl-[acyl-carrier protein] + NADP+ <=> 3-Oxooctanoyl-[acp] + NADPH + H+ (R04536, EC 1.1.1.100). Catalysed by 3-oxoacyl-[acyl-carrier protein] reductase: VspSTUT16_21720.
Step 11: (3R)-3-Hydroxyoctanoyl-[acyl-carrier protein] => trans-Oct-2-enoyl-[acp]. (3R)-3-Hydroxyoctanoyl-[acyl-carrier protein] <=> trans-Oct-2-enoyl-[acp] + H2O (R04537, EC 4.2.1.59). Catalysed by 3-hydroxyacyl-[acyl-carrier protein] dehydratase / trans-2-decenoyl-[acyl-carrier protein] isomerase: fabA; 3-hydroxyacyl-[acyl-carrier-protein] dehydratase: fabZ.
Step 12: trans-Oct-2-enoyl-[acp] => Octanoyl-[acp]. Octanoyl-[acp] + NAD+ <=> trans-Oct-2-enoyl-[acp] + NADH + H+ (R04958, EC 1.3.1.9). Catalysed by enoyl-[acyl-carrier protein] reductase / trans-2-enoyl-CoA reductase (NAD+): fabV1, fabV2.
Step 13: Octanoyl-[acp] + Malonyl-[acyl-carrier protein] => 3-Oxodecanoyl-[acp]. Reaction R04960.
Step 14: 3-Oxodecanoyl-[acp] => (3R)-3-Hydroxydecanoyl-[acyl-carrier protein]. (3R)-3-Hydroxydecanoyl-[acyl-carrier protein] + NADP+ <=> 3-Oxodecanoyl-[acp] + NADPH (R04534, EC 1.1.1.100). Catalysed by 3-oxoacyl-[acyl-carrier protein] reductase: VspSTUT16_21720.
Step 15: (3R)-3-Hydroxydecanoyl-[acyl-carrier protein] => trans-Dec-2-enoyl-[acp]. (3R)-3-Hydroxydecanoyl-[acyl-carrier protein] <=> trans-Dec-2-enoyl-[acp] + H2O (R04535, EC 4.2.1.59). Catalysed by 3-hydroxyacyl-[acyl-carrier protein] dehydratase / trans-2-decenoyl-[acyl-carrier protein] isomerase: fabA; 3-hydroxyacyl-[acyl-carrier-protein] dehydratase: fabZ.
Step 16: trans-Dec-2-enoyl-[acp] => Decanoyl-[acp]. Decanoyl-[acp] + NAD+ <=> trans-Dec-2-enoyl-[acp] + NADH + H+ (R04961, EC 1.3.1.9). Catalysed by enoyl-[acyl-carrier protein] reductase / trans-2-enoyl-CoA reductase (NAD+): fabV1, fabV2.
Step 17: Decanoyl-[acp] + Malonyl-[acyl-carrier protein] => 3-Oxododecanoyl-[acp]. Reaction R04963.
Step 18: 3-Oxododecanoyl-[acp] => (3R)-3-Hydroxydodecanoyl-[acyl-carrier protein]. (3R)-3-Hydroxydodecanoyl-[acyl-carrier protein] + NADP+ <=> 3-Oxododecanoyl-[acp] + NADPH + H+ (R04964, EC 1.1.1.100). Catalysed by 3-oxoacyl-[acyl-carrier protein] reductase: VspSTUT16_21720.
Step 19: (3R)-3-Hydroxydodecanoyl-[acyl-carrier protein] => trans-Dodec-2-enoyl-[acp]. (3R)-3-Hydroxydodecanoyl-[acyl-carrier protein] <=> trans-Dodec-2-enoyl-[acp] + H2O (R04965, EC 4.2.1.59). Catalysed by 3-hydroxyacyl-[acyl-carrier protein] dehydratase / trans-2-decenoyl-[acyl-carrier protein] isomerase: fabA; 3-hydroxyacyl-[acyl-carrier-protein] dehydratase: fabZ.
Step 20: trans-Dodec-2-enoyl-[acp] => Dodecanoyl-[acyl-carrier protein]. Dodecanoyl-[acyl-carrier protein] + NAD+ <=> trans-Dodec-2-enoyl-[acp] + NADH + H+ (R04724, EC 1.3.1.9). Catalysed by enoyl-[acyl-carrier protein] reductase / trans-2-enoyl-CoA reductase (NAD+): fabV1, fabV2.
Step 21: Dodecanoyl-[acyl-carrier protein] + Malonyl-[acyl-carrier protein] => 3-Oxotetradecanoyl-[acp]. Reaction R04726.
Step 22: 3-Oxotetradecanoyl-[acp] => (3R)-3-Hydroxytetradecanoyl-[acyl-carrier protein]. (3R)-3-Hydroxytetradecanoyl-[acyl-carrier protein] + NADP+ <=> 3-Oxotetradecanoyl-[acp] + NADPH + H+ (R04566, EC 1.1.1.100). Catalysed by 3-oxoacyl-[acyl-carrier protein] reductase: VspSTUT16_21720.
Step 23: (3R)-3-Hydroxytetradecanoyl-[acyl-carrier protein] => trans-Tetradec-2-enoyl-[acp]. (3R)-3-Hydroxytetradecanoyl-[acyl-carrier protein] <=> trans-Tetradec-2-enoyl-[acp] + H2O (R04568, EC 4.2.1.59). Catalysed by 3-hydroxyacyl-[acyl-carrier protein] dehydratase / trans-2-decenoyl-[acyl-carrier protein] isomerase: fabA; 3-hydroxyacyl-[acyl-carrier-protein] dehydratase: fabZ.
Step 24: trans-Tetradec-2-enoyl-[acp] => Tetradecanoyl-[acp]. Tetradecanoyl-[acp] + NAD+ <=> trans-Tetradec-2-enoyl-[acp] + NADH + H+ (R04966, EC 1.3.1.9). Catalysed by enoyl-[acyl-carrier protein] reductase / trans-2-enoyl-CoA reductase (NAD+): fabV1, fabV2.
Step 25: Tetradecanoyl-[acp] + Malonyl-[acyl-carrier protein] => 3-Oxohexadecanoyl-[acp]. Reaction R04968.
Step 26: 3-Oxohexadecanoyl-[acp] => (3R)-3-Hydroxypalmitoyl-[acyl-carrier protein]. (3R)-3-Hydroxypalmitoyl-[acyl-carrier protein] + NADP+ <=> 3-Oxohexadecanoyl-[acp] + NADPH + H+ (R04543, EC 1.1.1.100). Catalysed by 3-oxoacyl-[acyl-carrier protein] reductase: VspSTUT16_21720.
Step 27: (3R)-3-Hydroxypalmitoyl-[acyl-carrier protein] => trans-Hexadec-2-enoyl-[acp]. (3R)-3-Hydroxypalmitoyl-[acyl-carrier protein] <=> trans-Hexadec-2-enoyl-[acp] + H2O (R04544, EC 4.2.1.59). Catalysed by 3-hydroxyacyl-[acyl-carrier protein] dehydratase / trans-2-decenoyl-[acyl-carrier protein] isomerase: fabA; 3-hydroxyacyl-[acyl-carrier-protein] dehydratase: fabZ.
Step 28: trans-Hexadec-2-enoyl-[acp] => Hexadecanoyl-[acp]. Hexadecanoyl-[acp] + NAD+ <=> trans-Hexadec-2-enoyl-[acp] + NADH + H+ (R04969, EC 1.3.1.9). Catalysed by enoyl-[acyl-carrier protein] reductase / trans-2-enoyl-CoA reductase (NAD+): fabV1, fabV2.

beta-Oxidation (module M00087, complete in this genome):
Step 1: Palmitoyl-CoA => trans-Hexadec-2-enoyl-CoA. Reaction R01279.
Step 2: trans-Hexadec-2-enoyl-CoA <=> (S)-3-Hydroxyhexadecanoyl-CoA. (S)-3-Hydroxyhexadecanoyl-CoA <=> trans-Hexadec-2-enoyl-CoA + H2O (R04738, EC 4.2.1.17). Catalysed by 3-hydroxyacyl-CoA dehydrogenase / enoyl-CoA hydratase / 3-hydroxybutyryl-CoA epimerase: fadJ (VspSTUT16_08560); 3-hydroxyacyl-CoA dehydrogenase / enoyl-CoA hydratase / 3-hydroxybutyryl-CoA epimerase / enoyl-CoA isomerase: fadB (VspSTUT16_00190).
Step 3: (S)-3-Hydroxyhexadecanoyl-CoA <=> 3-Oxopalmitoyl-CoA. (S)-3-Hydroxyhexadecanoyl-CoA + NAD+ <=> 3-Oxopalmitoyl-CoA + NADH + H+ (R04737, EC 1.1.1.35). Catalysed by 3-hydroxyacyl-CoA dehydrogenase / enoyl-CoA hydratase / 3-hydroxybutyryl-CoA epimerase: fadJ; 3-hydroxyacyl-CoA dehydrogenase / enoyl-CoA hydratase / 3-hydroxybutyryl-CoA epimerase / enoyl-CoA isomerase: fadB.
Step 4: 3-Oxopalmitoyl-CoA <=> Tetradecanoyl-CoA + Acetyl-CoA. Reaction R03991.
Step 5: Tetradecanoyl-CoA => trans-Tetradec-2-enoyl-CoA. Reaction R03990.
Step 6: trans-Tetradec-2-enoyl-CoA <=> (S)-3-Hydroxytetradecanoyl-CoA. (S)-3-Hydroxytetradecanoyl-CoA <=> trans-Tetradec-2-enoyl-CoA + H2O (R04740, EC 4.2.1.17). Catalysed by 3-hydroxyacyl-CoA dehydrogenase / enoyl-CoA hydratase / 3-hydroxybutyryl-CoA epimerase: fadJ; 3-hydroxyacyl-CoA dehydrogenase / enoyl-CoA hydratase / 3-hydroxybutyryl-CoA epimerase / enoyl-CoA isomerase: fadB.
Step 7: (S)-3-Hydroxytetradecanoyl-CoA <=> 3-Oxotetradecanoyl-CoA. (S)-3-Hydroxytetradecanoyl-CoA + NAD+ <=> 3-Oxotetradecanoyl-CoA + NADH (R04739, EC 1.1.1.35). Catalysed by 3-hydroxyacyl-CoA dehydrogenase / enoyl-CoA hydratase / 3-hydroxybutyryl-CoA epimerase: fadJ; 3-hydroxyacyl-CoA dehydrogenase / enoyl-CoA hydratase / 3-hydroxybutyryl-CoA epimerase / enoyl-CoA isomerase: fadB.
Step 8: 3-Oxotetradecanoyl-CoA <=> Lauroyl-CoA + Acetyl-CoA. Reaction R03858.
Step 9: Lauroyl-CoA => 2-trans-Dodecenoyl-CoA. Reaction R03857.
Step 10: 2-trans-Dodecenoyl-CoA <=> (S)-3-Hydroxydodecanoyl-CoA. (S)-3-Hydroxydodecanoyl-CoA <=> 2-trans-Dodecenoyl-CoA + H2O (R04170, EC 4.2.1.17). Catalysed by 3-hydroxyacyl-CoA dehydrogenase / enoyl-CoA hydratase / 3-hydroxybutyryl-CoA epimerase: fadJ; 3-hydroxyacyl-CoA dehydrogenase / enoyl-CoA hydratase / 3-hydroxybutyryl-CoA epimerase / enoyl-CoA isomerase: fadB.
Step 11: (S)-3-Hydroxydodecanoyl-CoA <=> 3-Oxododecanoyl-CoA. (S)-3-Hydroxydodecanoyl-CoA + NAD+ <=> 3-Oxododecanoyl-CoA + NADH + H+ (R04741, EC 1.1.1.35). Catalysed by 3-hydroxyacyl-CoA dehydrogenase / enoyl-CoA hydratase / 3-hydroxybutyryl-CoA epimerase: fadJ; 3-hydroxyacyl-CoA dehydrogenase / enoyl-CoA hydratase / 3-hydroxybutyryl-CoA epimerase / enoyl-CoA isomerase: fadB.
Step 12: 3-Oxododecanoyl-CoA <=> Decanoyl-CoA + Acetyl-CoA. Reaction R04742.
Step 13: Decanoyl-CoA => trans-Dec-2-enoyl-CoA. Reaction R04754.
Step 14: trans-Dec-2-enoyl-CoA <=> (S)-Hydroxydecanoyl-CoA. (S)-Hydroxydecanoyl-CoA <=> trans-Dec-2-enoyl-CoA + H2O (R04744, EC 4.2.1.17). Catalysed by 3-hydroxyacyl-CoA dehydrogenase / enoyl-CoA hydratase / 3-hydroxybutyryl-CoA epimerase: fadJ; 3-hydroxyacyl-CoA dehydrogenase / enoyl-CoA hydratase / 3-hydroxybutyryl-CoA epimerase / enoyl-CoA isomerase: fadB.
Step 15: (S)-Hydroxydecanoyl-CoA <=> 3-Oxodecanoyl-CoA. Reaction R04743.
Step 16: 3-Oxodecanoyl-CoA <=> Octanoyl-CoA + Acetyl-CoA. Reaction R03778.
Step 17: Octanoyl-CoA => trans-Oct-2-enoyl-CoA. Reaction R03777.
Step 18: trans-Oct-2-enoyl-CoA <=> (S)-3-Hydroxyoctanoyl-CoA. (S)-3-Hydroxyoctanoyl-CoA <=> trans-Oct-2-enoyl-CoA + H2O (R04746, EC 4.2.1.17). Catalysed by 3-hydroxyacyl-CoA dehydrogenase / enoyl-CoA hydratase / 3-hydroxybutyryl-CoA epimerase: fadJ; 3-hydroxyacyl-CoA dehydrogenase / enoyl-CoA hydratase / 3-hydroxybutyryl-CoA epimerase / enoyl-CoA isomerase: fadB.
Step 19: (S)-3-Hydroxyoctanoyl-CoA <=> 3-Oxooctanoyl-CoA. (S)-3-Hydroxyoctanoyl-CoA + NAD+ <=> 3-Oxooctanoyl-CoA + NADH + H+ (R04745, EC 1.1.1.35). Catalysed by 3-hydroxyacyl-CoA dehydrogenase / enoyl-CoA hydratase / 3-hydroxybutyryl-CoA epimerase: fadJ; 3-hydroxyacyl-CoA dehydrogenase / enoyl-CoA hydratase / 3-hydroxybutyryl-CoA epimerase / enoyl-CoA isomerase: fadB.
Step 20: 3-Oxooctanoyl-CoA <=> Hexanoyl-CoA + Acetyl-CoA. Reaction R04747.
Step 21: Hexanoyl-CoA => trans-Hex-2-enoyl-CoA. Reaction R04751.
Step 22: trans-Hex-2-enoyl-CoA <=> (S)-Hydroxyhexanoyl-CoA. (S)-Hydroxyhexanoyl-CoA <=> trans-Hex-2-enoyl-CoA + H2O (R04749, EC 4.2.1.17). Catalysed by 3-hydroxyacyl-CoA dehydrogenase / enoyl-CoA hydratase / 3-hydroxybutyryl-CoA epimerase: fadJ; 3-hydroxyacyl-CoA dehydrogenase / enoyl-CoA hydratase / 3-hydroxybutyryl-CoA epimerase / enoyl-CoA isomerase: fadB.
Step 23: (S)-Hydroxyhexanoyl-CoA <=> 3-Oxohexanoyl-CoA. (S)-Hydroxyhexanoyl-CoA + NAD+ <=> 3-Oxohexanoyl-CoA + NADH + H+ (R04748, EC 1.1.1.35). Catalysed by 3-hydroxyacyl-CoA dehydrogenase / enoyl-CoA hydratase / 3-hydroxybutyryl-CoA epimerase: fadJ; 3-hydroxyacyl-CoA dehydrogenase / enoyl-CoA hydratase / 3-hydroxybutyryl-CoA epimerase / enoyl-CoA isomerase: fadB.
Step 24: 3-Oxohexanoyl-CoA <=> Butanoyl-CoA + Acetyl-CoA. Acetyl-CoA + Butanoyl-CoA <=> CoA + 3-Oxohexanoyl-CoA (R01177, EC 2.3.1.9). Catalysed by acetyl-CoA C-acetyltransferase: VspSTUT16_45870.
Step 25: Butanoyl-CoA <=> Crotonoyl-CoA. Reaction R01175.
Step 26: Crotonoyl-CoA <=> (S)-3-Hydroxybutanoyl-CoA. (S)-3-Hydroxybutanoyl-CoA <=> Crotonoyl-CoA + H2O (R03026, EC 4.2.1.17). Catalysed by 3-hydroxyacyl-CoA dehydrogenase / enoyl-CoA hydratase / 3-hydroxybutyryl-CoA epimerase: fadJ; 3-hydroxyacyl-CoA dehydrogenase / enoyl-CoA hydratase / 3-hydroxybutyryl-CoA epimerase / enoyl-CoA isomerase: fadB.
Step 27: (S)-3-Hydroxybutanoyl-CoA <=> Acetoacetyl-CoA. (S)-3-Hydroxybutanoyl-CoA + NAD+ <=> Acetoacetyl-CoA + NADH + H+ (R01975, EC 1.1.1.35). Catalysed by 3-hydroxyacyl-CoA dehydrogenase / enoyl-CoA hydratase / 3-hydroxybutyryl-CoA epimerase: fadJ; 3-hydroxyacyl-CoA dehydrogenase / enoyl-CoA hydratase / 3-hydroxybutyryl-CoA epimerase / enoyl-CoA isomerase: fadB.
Step 28: Acetoacetyl-CoA <=> Acetyl-CoA. 2 Acetyl-CoA <=> CoA + Acetoacetyl-CoA (R00238, EC 2.3.1.9). Catalysed by acetyl-CoA C-acetyltransferase: VspSTUT16_45870.

Further reactions:
* Acetyl-CoA => Malonyl-CoA. ATP + Acetyl-CoA + HCO3- <=> ADP + Orthophosphate + Malonyl-CoA (R00742, EC 6.4.1.2). Catalysed by acetyl-CoA carboxylase carboxyl transferase subunit beta: accD1 (VspSTUT16_08730), accD2 (VspSTUT16_43410).
* Acetyl-CoA + Malonyl-[acyl-carrier protein] => Acetoacetyl-[acp]. Acetyl-CoA + Malonyl-[acyl-carrier protein] <=> Acetoacetyl-[acp] + CoA + CO2 (R10707, EC 2.3.1.180). Catalysed by 3-oxoacyl-[acyl-carrier-protein] synthase III: fabH1 (VspSTUT16_10390).
* Hexadecanoic acid => Palmitoyl-CoA. ATP + Hexadecanoic acid + CoA <=> AMP + Palmitoyl-CoA + Diphosphate (R01280, EC 6.2.1.3). Catalysed by long-chain-fatty-acid---CoA ligase: VspSTUT16_11200, VspSTUT16_34310.
* 3-Oxostearoyl-[acp] => (3R)-3-Hydroxyoctadecanoyl-[acyl-carrier protein]. 3-Oxostearoyl-[acp] + NADPH + H+ <=> (3R)-3-Hydroxyoctadecanoyl-[acyl-carrier protein] + NADP+ (R07763, EC 1.1.1.100). Catalysed by 3-oxoacyl-[acyl-carrier protein] reductase: VspSTUT16_21720.
* (3R)-3-Hydroxyoctadecanoyl-[acyl-carrier protein] => (2E)-Octadecenoyl-[acp]. (3R)-3-Hydroxyoctadecanoyl-[acyl-carrier protein] <=> (2E)-Octadecenoyl-[acp] + H2O (R07764, EC 2.3.1.-, 4.2.1.-). Catalysed by 3-hydroxyacyl-[acyl-carrier-protein] dehydratase: fabZ.

Modules complete in this genome:
* beta-Oxidation, acyl-CoA synthesis (M00086)
* Fatty acid biosynthesis, elongation (M00083)
* beta-Oxidation (M00087)
